Path2Models BMID000000141479: Monoterpenoid biosynthesis
Organism: Helicobacter pylori (strain J99 / ATCC 700824)
2 reactions.
The model assigns no subsystems; reactions are grouped by the KEGG pathway of their KEGG reaction, so a group may be only a fragment of its pathway. Arrows are two-way because the pipeline did not curate directions.

1. geranyl-diphosphate diphosphate-lyase [(3S)-linalool-forming] (MNXR57240_i), EC 4.2.3.-, 4.2.3.25
   Geranyl diphosphate + H2O <-> diphosphate(3-) + (S)-linalool  (intracellular)
   KEGG R07631

2. geranyl-diphosphate diphosphate-lyase [(3R)-linalool-forming] (MNXR57241_i), EC 4.2.3.26
   Geranyl diphosphate + H2O <-> diphosphate(3-) + (R)-linalool  (intracellular)
   KEGG R07632